Pathway: Sulfur cycle - Xanthomonas bundabergensis
KEGG pathway xbn01320
Organism: Xanthomonas bundabergensis (Prokaryotes > Bacteria > other Gammaproteobacteria > Xanthomonas)
The steps and any description are KEGG's general ones. This genome's genes are matched to them by orthology.
Only part of this genome's gene assignments is listed here.
Class: Pathway map

[Assimilatory sulfate reduction, sulfate => H2S (module M00176, complete in this genome)]
Step 1: Sulfate => Adenylyl sulfate. ATP + Sulfate <=> Diphosphate + Adenylyl sulfate (R00529, EC 2.7.7.4). Catalysed by bifunctional enzyme CysN/CysC: cysN (AB3X10_05565); sulfate adenylyltransferase subunit 2: cysD (AB3X10_05560).
Step 2: Adenylyl sulfate => 3'-Phosphoadenylyl sulfate. ATP + Adenylyl sulfate <=> ADP + 3'-Phosphoadenylyl sulfate (R00509, EC 2.7.1.25). Catalysed by bifunctional enzyme CysN/CysC: cysN.
Step 3: 3'-Phosphoadenylyl sulfate => Sulfite. Thioredoxin + 3'-Phosphoadenylyl sulfate <=> Thioredoxin disulfide + Sulfite + Adenosine 3',5'-bisphosphate (R02021, EC 1.8.4.8). Catalysed by phosphoadenosine phosphosulfate reductase: AB3X10_05545.
Step 4: Sulfite => Hydrogen sulfide. Hydrogen sulfide + 3 NADP+ + 3 H2O <=> Sulfite + 3 NADPH + 3 H+ (R00858, EC 1.8.1.2). Catalysed by sulfite reductase (NADPH) hemoprotein beta-component: cysI (AB3X10_05550).

[Further reactions]
  Hydrogen sulfide => L-Cysteine. O-Acetyl-L-serine + Hydrogen sulfide <=> L-Cysteine + Acetate (R00897, EC 2.5.1.47). Catalysed by cysteine synthase: cysK (AB3X10_05490).

[Modules complete in this genome]
  Assimilatory sulfate reduction, sulfate => H2S (M00176)
